AGORA2 Salmonella enterica subsp houtenae str ATCC BAA 1581: Lysine metabolism
Organism: Salmonella enterica subsp houtenae str ATCC BAA 1581
22 reactions and 27 genes.

reaction | equation | compartment | EC | gene rule | PMID
2-oxodipate:lipoamide 2-oxidoreductase(decarboxylating and acceptor-succinylating) | 2-oxoadipate(2-) + CoA + NAD+ -> CO2 + glutaryl-CoA(5-) + NADH | cytosol | - | WP_000972988.1 | -
Lysine biosynthesis AAA pathway 2/AcetylCoA to Lysine | N2-Acetyl-L-aminoadipyl-delta-phosphate + NADPH -> N2-Acetyl-L-aminoadipate semialdehyde + NADP+ + phosphate | cytosol | - | WP_001289141.1 or WP_001664665.1 or SEHO0A_RS22840 | -
Acetyl-L,L-diaminopimelate aminotransferase | 2-Oxoglutarate + N6-Acetyl-LL-2,6-diaminoheptanedioate <-> N Acetyl L 2 amino 6 oxopimelate + L-glutamate | cytosol | 2.6.1.- | 523831.5.2302.peg | -
5-aminopentanoate:2-oxoglutarate aminotransferase | 5-Aminopentanoate + 2-Oxoglutarate <-> L-glutamate + 5-Oxopentanoate | cytosol | 2.6.1.48 | - | -
succinyldiaminopimelate transaminase | 2-Oxoglutarate + N-Succinyl-LL-2,6-diaminoheptanedioate <-> L-glutamate + N-Succinyl-2-L-amino-6-oxoheptanedioate | cytosol | 2.6.1.17 | 523831.5.3443_8.peg | -
glutarate-semialdehyde:NAD+ oxidoreductase | H2O + NAD+ + 5-Oxopentanoate <-> Glutarate + 2 H+ + NADH | cytosol | 1.2.1.20 | - | -
glutaryl-CoA synthetase | ATP + CoA + Glutarate -> ADP + glutaryl-CoA(5-) + phosphate | cytosol | 6.2.1.6 | - | -
N2-(D-1-carboxylethyl)-L-lysine:NADP+ oxidoreductase (L-lysine-forming) | H2O + Lysopine + NADP+ <-> H+ + L-lysine + NADPH + Pyruvate | cytosol | - | SEHO0A_RS08600 or WP_000412187.1 | -
Lysine 2,3-aminomutase (EC 5.4.3.2) | L-lysine <-> (3S)-3,6-Diaminohexanoate | cytosol | 5.4.3.2 | SEHO0A_RS26320 | -
lysine decarboxylase | H+ + L-lysine -> 1,5-Diaminopentane + CO2 | cytosol | 4.1.1.18 | (WP_000978693.1 or WP_001278463.1) or SEHO0A_RS18935 or SEHO0A_RS08045 | -
Cadaverine aminotranferase | 1,5-Diaminopentane + 2-Oxoglutarate -> L-glutamate + H2O + H+ + Piperideine | cytosol | - | - | -
Piperideine dehydrogenase | 2 H2O + NAD+ + Piperideine -> 5-Aminopentanoate + H+ + NADH | cytosol | 1.5.1 | - | -
Lysine racemase | L-lysine <-> D-lysine | cytosol | - | SEHO0A_RS24765 or SEHO0A_RS18100 | -
4-hydroxy-tetrahydrodipicolinate synthase | L-Aspartate 4-semialdehyde + Pyruvate <-> 4-hydroxy-tetrahydrodipicolinate + H2O + H+ | cytosol | - | 523831.5.2587.peg or 523831.5.4008.peg | -
4-hydroxy-tetrahydrodipicolinate reductase | 4-hydroxy-tetrahydrodipicolinate + H+ + NADH <-> H2O + NAD+ + 2,3,4,5-Tetrahydrodipicolinate | cytosol | - | 523831.5.45.peg | -
tetrahydrodipicolinate succinylase | H2O + Succinyl-CoA + 2,3,4,5-Tetrahydrodipicolinate -> CoA + N-Succinyl-2-L-amino-6-oxoheptanedioate | cytosol | 2.3.1.117 | 523831.5.206.peg | -
N-acetyl-L,L-diaminopimelate deacetylase | H2O + N6-Acetyl-LL-2,6-diaminoheptanedioate <-> LL-2,6-Diaminoheptanedioate + Acetate | cytosol | 3.5.1.47 | 523831.5.3887_17.peg | -
diaminopimelate epimerase | LL-2,6-Diaminoheptanedioate <-> meso-2,6-Diaminoheptanedioate | cytosol | 5.1.1.7 | WP_001160663.1 or SEHO0A_RS24580 | -
diaminopimelate decarboxylase | meso-2,6-Diaminoheptanedioate + H+ -> CO2 + L-lysine | cytosol | 4.1.1.20 | 523831.5.2239_21.peg or 523831.5.2445_21.peg or 523831.5.3904_22.peg | -
HMR 6975 | S-Adenosyl-L-methionine + Peptidyl-L-lysine -> Protein N6-Methyl-L-Lysine + S-Adenosyl-L-homocysteine | cytosol | 2.1.1.43 | SEHO0A_RS17590 | -
S-Adenosyl-L-Methionine:Cytochrome-C-L-Lysine N6-Methyltransferase | Protein N6-Methyl-L-Lysine + S-Adenosyl-L-methionine -> Protein N6,N6-dimethyl-L-lysine + S-Adenosyl-L-homocysteine | cytosol | 2.1.1.43 | SEHO0A_RS17590 | -
succinyl-diaminopimelate desuccinylase | H2O + N-Succinyl-LL-2,6-diaminoheptanedioate -> LL-2,6-Diaminoheptanedioate + Succinate | cytosol | 3.5.1.18 | 523831.5.2581.peg | -

Genes: WP_000972988.1, 523831.5.45.peg, 523831.5.2587.peg, 523831.5.4008.peg, WP_001289141.1, WP_001664665.1, SEHO0A_RS22840, 523831.5.2302.peg, SEHO0A_RS08600, WP_000412187.1, 523831.5.3887_17.peg, 523831.5.2239_21.peg, 523831.5.2445_21.peg, 523831.5.3904_22.peg, WP_001160663.1, SEHO0A_RS24580, SEHO0A_RS17590, SEHO0A_RS26320, WP_000978693.1, WP_001278463.1, SEHO0A_RS18935, SEHO0A_RS08045, SEHO0A_RS24765, SEHO0A_RS18100, 523831.5.2581.peg, 523831.5.3443_8.peg, 523831.5.206.peg